Nicotinate and nicotinamide metabolism - Microbacterium sp. J1-1
KEGG pathway micj00760
Organism: Microbacterium sp. J1-1 (Prokaryotes > Bacteria > Actinomycetota > Microbacterium)
Derived from the reference map by orthology, which does not show that the pathway is active here.
Only part of this genome's gene assignments is listed here.
Class: Metabolism > Metabolism of cofactors and vitamins

NAD biosynthesis, aspartate => quinolinate => NAD (module M00115, partly present):
(1) L-Aspartate => Iminoaspartate. Reaction R00481 or R07410 or R07407.
(2) Iminoaspartate => Quinolinate. Quinolinate + 2 H2O + Orthophosphate <=> Iminoaspartate + Glycerone phosphate (R04292, EC 2.5.1.72). Catalysed by quinolinate synthase: nadA (LRQ07_06005).
(3) Quinolinate => Nicotinate D-ribonucleotide. Reaction R03348.
(4) Nicotinate D-ribonucleotide <=> Deamino-NAD+. ATP + Nicotinate D-ribonucleotide <=> Diphosphate + Deamino-NAD+ (R03005, EC 2.7.7.18). Catalysed by nicotinate-nucleotide adenylyltransferase: nadD (LRQ07_10080).
(5) Deamino-NAD+ => NAD+. ATP + Deamino-NAD+ + Ammonia <=> AMP + Diphosphate + NAD+ (R00189, EC 6.3.1.5). Catalysed by NAD+ synthase: nadE (LRQ07_03585).

Further reactions:
Nicotinate D-ribonucleoside <=> Nicotinate. Nicotinate D-ribonucleoside + Orthophosphate <=> Nicotinate + alpha-D-Ribose 1-phosphate + H+ (R02295, EC 2.4.2.1). Catalysed by purine-nucleoside phosphorylase: deoD (LRQ07_01450).
Deamino-NAD+ => Nicotinate D-ribonucleotide. Deamino-NAD+ + H2O <=> AMP + Nicotinate D-ribonucleotide (R03004, EC 3.6.1.22). Catalysed by NAD+ diphosphatase: nudC (LRQ07_06255).
NAD+ => Nicotinamide D-ribonucleotide. NAD+ + H2O <=> AMP + Nicotinamide D-ribonucleotide (R00103, EC 3.6.1.22). Catalysed by NAD+ diphosphatase: nudC.
Nicotinamide D-ribonucleotide <=> NAD+. ATP + Nicotinamide D-ribonucleotide <=> Diphosphate + NAD+ (R00137, EC 2.7.7.18). Catalysed by nicotinate-nucleotide adenylyltransferase: nadD.
NAD+ <=> NADP+. NADPH + NAD+ + H+ <=> NADP+ + NADH + H+ (R13176, EC 7.1.1.1). Catalysed by proton-translocating NAD(P)+ transhydrogenase subunit beta: pntB (LRQ07_15310).
Nicotinamide-beta-riboside <=> Nicotinamide. Nicotinamide-beta-riboside + Orthophosphate <=> Nicotinamide + alpha-D-Ribose 1-phosphate (R02294, EC 2.4.2.1). Catalysed by purine-nucleoside phosphorylase: deoD.
